One subsystem of The Consensus Genome-Scale Metabolic Model of Yeast (vttresearch/Comp2GPR), a genome-scale metabolic model of Saccharomyces cerevisiae S288C: 17 reactions and 20 genes.

1. 5-aminolevulinate synthase, EC 2.3.1.37
   H+ + L-glycine + succinyl-CoA -> 5-aminolevulinate + CO2 + CoA  (mitochondrion)
   Genes: HEM1

2. porphobilinogen synthase, EC 4.2.1.24
   2 5-aminolevulinate -> H+ + 2 H2O + porphobilinogen  (cytoplasm)
   Genes: HEM2

3. hydroxymethylbilane synthase, EC 2.5.1.61
   H2O + 4 porphobilinogen -> 4 ammonium + preuroporphyrinogen  (cytoplasm)
   Genes: HEM3

4. uroporphyrinogen-III synthase, EC 4.2.1.75
   preuroporphyrinogen -> H2O + uroporphyrinogen III  (cytoplasm)
   Genes: HEM4

5. uroporphyrinogen decarboxylase (uroporphyrinogen III), EC 4.1.1.37
   4 H+ + uroporphyrinogen III -> 4 CO2 + coproporphyrinogen III  (cytoplasm)
   Genes: HEM12

6. coproporphyrinogen oxidase (O2 required), EC 1.3.3.3
   coproporphyrinogen III + 2 H+ + oxygen -> 2 CO2 + 2 H2O + protoporphyrinogen  (cytoplasm)
   Genes: HEM13

7. uroporphyrinogen methyltransferase, EC 2.1.1.107
   2 S-adenosyl-L-methionine + uroporphyrinogen III -> H+ + precorrin-2 + 2 S-adenosyl-L-homocysteine  (cytoplasm)
   Genes: MET1

8. sirohydrochlorin dehydrogenase, EC 1.3.1.76, 4.99.1.4
   NAD + precorrin-2 -> 2 H+ + NADH + sirohydrochlorin  (cytoplasm)
   Genes: MET8 or MET1
   Evidence: PMID 11980703
   Note: model.S(601,765) curated (PR #222)

9. sirohydrochlorin ferrochetalase, EC 1.3.1.76, 4.99.1.4
   iron(2+) + sirohydrochlorin -> 2 H+ + siroheme  (cytoplasm)
   Genes: MET8 or MET1
   Evidence: PMID 11980703
   Note: model.S(601,766) curated (PR #222)

10. protoporphyrinogen oxidase, EC 1.3.3.4
   3 oxygen + 2 protoporphyrinogen -> 6 H2O + 2 protoporphyrin  (mitochondrion)
   Genes: HEM14

11. ferrochelatase, EC 4.99.1.1
   iron(2+) + protoporphyrin -> ferroheme b + 2 H+  (mitochondrion)
   Genes: ATM1 and HEM15 and MDL1

12. Heme O synthase, EC 2.5.1.-
   farnesyl diphosphate + ferroheme b + H2O -> diphosphate + heme o  (mitochondrion)
   Genes: COX10
   Evidence: PMID 11788607

13. heme O monooxygenase, EC 1.18.1.6
   heme o + NADH + oxygen -> H2O + heme a + NAD  (mitochondrion)
   Genes: ARH1
   Evidence: PMID 11788607

14. Cytochrome c apocytochrome-c-lyase, EC 4.4.1.17, 4.4.1.-
   Cytochrome c <-> ferroheme b + Apocytochrome c  (mitochondrion)
   Genes: CYC3 or CYT2
   Note: added after new annotation (PR #142) | MetaNetX ID curated (PR #220)

15. Fe(II):oxygen oxidoreductase; Fe2+:oxygen oxidoreductase, EC 1.16.3.1
   4 H+ + 4 iron(2+) + oxygen <-> 2 H2O + 4 iron(3+)  (mitochondrion)
   Genes: (FET3 and FTR1) or FET5
   Note: added after new annotation (PR #142)

16. Fe(II):NADP+ oxidoreductase, EC 1.16.1.7
   NADPH [cytoplasm] + 2 iron(3+) [extracellular] <-> H+ [cytoplasm] + 2 iron(2+) [cytoplasm] + NADP(+) [cytoplasm]
   Genes: FRE8
   Note: added after new annotation (PR #142)

17. Fe(II):NADP+ oxidoreductase, EC 1.16.1.7
   NADPH [cytoplasm] + 2 iron(3+) [vacuole] <-> H+ [cytoplasm] + 2 iron(2+) [cytoplasm] + NADP(+) [cytoplasm]
   Genes: FRE8
   Note: added after new annotation (PR #142)

Genes: HEM1, HEM13, ATM1, HEM15, MDL1, ARH1, COX10, HEM3, HEM2, HEM14, MET8, MET1, HEM12, HEM4, CYC3, CYT2, FET3, FTR1, FET5, FRE8

Subsystem: Porphyrin and chlorophyll metabolism